One subsystem of bin37.mdl (vicru93/Community-scale-metabolic-modelling-in-AD), a genome-scale metabolic model of an organism or community that the file does not name: 6 reactions and 10 genes.
The model file names no subsystems; reactions are grouped by the subsystem or pathway that their identifiers have in BiGG, VMH, KEGG or MetaCyc, so a group may be only a fragment of its pathway.

reaction | equation | compartment | EC | gene rule | PMID
UTP:D-Tagatose 6-phosphate 1-phosphotransferase | UTP + D-Tagatose 6-phosphate → UDP + H+ + D-Tagatose 1,6-biphosphate | cytosol | 2.7.1.11 | bin37.fa_assembly.RAST.CDS.56 and bin37.fa_assembly.RAST.CDS.56_mRNA | -
ATP:D-tagatose-6-phosphate 1-phosphotransferase | ATP + D-Tagatose 6-phosphate ⇌ ADP + H+ + D-Tagatose 1,6-biphosphate | cytosol | 2.7.1.144, 2.7.1.11, 2.7.1.56 | bin37.fa_assembly.RAST.CDS.56 and bin37.fa_assembly.RAST.CDS.56_mRNA | -
ITP:D-Tagatose 6-phosphate 1-phosphotransferase | ITP + D-Tagatose 6-phosphate ⇌ H+ + IDP + D-Tagatose 1,6-biphosphate | cytosol | 2.7.1.11 | bin37.fa_assembly.RAST.CDS.56 and bin37.fa_assembly.RAST.CDS.56_mRNA | -
CTP:D-Tagatose 6-phosphate 1-phosphotransferase | CTP + D-Tagatose 6-phosphate → H+ + CDP + D-Tagatose 1,6-biphosphate | cytosol | 2.7.1.11 | bin37.fa_assembly.RAST.CDS.56 and bin37.fa_assembly.RAST.CDS.56_mRNA | -
UDPglucose 4-epimerase | UDP-glucose ⇌ UDP-galactose | cytosol | 5.1.3.2 | bin37.fa_assembly.RAST.CDS.2017 and bin37.fa_assembly.RAST.CDS.614 and bin37.fa_assembly.RAST.CDS.2507_mRNA and bin37.fa_assembly.RAST.CDS.614_mRNA and bin37.fa_assembly.RAST.CDS.2507 and bin37.fa_assembly.RAST.CDS.2017_mRNA | -
Lactose galactohydrolase | H2O + LACT ⇌ Galactose + ALPHA-D-GLUCOSE | cytosol | 3.2.1.108, 3.2.1.23 | bin37.fa_assembly.RAST.CDS.626_mRNA and bin37.fa_assembly.RAST.CDS.626 | -

Genes: bin37.fa_assembly.RAST.CDS.56, bin37.fa_assembly.RAST.CDS.56_mRNA, bin37.fa_assembly.RAST.CDS.2017, bin37.fa_assembly.RAST.CDS.614, bin37.fa_assembly.RAST.CDS.2507_mRNA, bin37.fa_assembly.RAST.CDS.614_mRNA, bin37.fa_assembly.RAST.CDS.2507, bin37.fa_assembly.RAST.CDS.2017_mRNA, bin37.fa_assembly.RAST.CDS.626_mRNA, bin37.fa_assembly.RAST.CDS.626

Subsystem: Galactose metabolism